# De Novo Triacylglycerol Biosynthesis TG(22:1(13Z)/20:1(11Z)/18:4(6Z,9Z,12Z,15Z)) (PW157761)

Organism: Bos taurus
Category: Metabolic
Propagated by homology from PW024437

## Description
A triglyceride (TG, triacylglycerol, TAG, or triacylglyceride) is an ester derived from glycerol and three fatty acids. Triglycerides are the main constituents of body fat in humans and other animals, as well as vegetable fat. They are also present in the blood to enable the bidirectional transference of adipose fat and blood glucose from the liver, and are a major component of human skin oils. (Wikipedia) De novo biosynthesis of triglycerides is also known as the phosphatidic acid pathway, and it is mainly associated with the liver and adipose tissue. All membrane-localized enzymes are coloured dark green in the image. First, dihydroxyacetone phosphate (or glycerone phosphate) from glycolysis is used by the cytosolic enzyme glycerol-3-phosphate dehydrogenase [NAD(+)] to synthesize sn-glycerol 3-phosphate. Second, the mitochondrial outer membrane enzyme glycerol-3-phosphate acyltransferase esterifies an acyl-group to the sn-1 position of sn-glycerol 3-phosphate to form 1-acyl-sn-glycerol 3-phosphate (lysophosphatidic acid or LPA). The next three steps are localized to the endoplasmic reticulum membrane. The enzyme 1-acyl-sn-glycerol-3-phosphate acyltransferase converts LPA into phosphatidic acid (1,2-diacyl-sn-glycerol 3-phosphate) by esterifying an acyl-group to the sn-2 position of the glycerol backbone. Next, magnesium-dependent phosphatidate phosphatase catalyzes the conversion of phosphatidic acid into diacylglycerol. Last, the enzyme diacylglycerol O-acyltransferase synthesizes triacylglycerol from diacylglycerol and a fatty acyl-CoA.

## Proteins
Glycerol-3-phosphate dehydrogenase [NAD(+)], cytoplasmic (GPD1, Q5EA88)

## Metabolites
Coenzyme A; DG(22:1(13Z)/20:1(11Z)/0:0); Dihydroxyacetone phosphate; Erucoyl-CoA; Glycerol 3-phosphate; Gondoyl-CoA; Hydrogen Ion; LysoPA(22:1(13Z)/0:0); NAD; NADH; PA(22:1(13Z)/20:1(11Z)); Phosphate; Stearidonoyl-CoA; TG(22:1(13Z)/20:1(11Z)/18:4(6Z,9Z,12Z,15Z)); Water

## Reactions among these elements
1. Dihydroxyacetone phosphate + NADH => Glycerol 3-phosphate + NAD; catalyst: Glycerol-3-phosphate dehydrogenase [NAD(+)], cytoplasmic (GPD1)
2. Erucoyl-CoA + Glycerol 3-phosphate => Coenzyme A + LysoPA(22:1(13Z)/0:0); catalyst: Glycerol-3-phosphate acyltransferase (GNPAT)
3. LysoPA(22:1(13Z)/0:0) + Gondoyl-CoA => Coenzyme A + PA(22:1(13Z)/20:1(11Z)); catalyst: 1-Acyl-sn-glycerol-3-phosphate acyltransferase
4. PA(22:1(13Z)/20:1(11Z)) + Water => DG(22:1(13Z)/20:1(11Z)/0:0) + Phosphate; catalyst: Phosphatidate phosphatase
5. DG(22:1(13Z)/20:1(11Z)/0:0) + Stearidonoyl-CoA => TG(22:1(13Z)/20:1(11Z)/18:4(6Z,9Z,12Z,15Z)) + Coenzyme A; catalyst: Diacylglycerol O-acyltransferase